2702.438 (emmamglass/bacterialvaginosis_interactions): Primary bile acid biosynthesis
Organism: Gardnerella vaginalis
4 reactions and 1 gene.
The model file names no subsystems; reactions are grouped by the subsystem or pathway that their identifiers have in BiGG, VMH, KEGG or MetaCyc, so a group may be only a fragment of its pathway.
Identifiers like metg:HT051_02635 are KEGG genes, often of other species, which seem to stand in for this genome's matching genes.

- Glycochenodeoxycholate + H2O <=> Chenodiol + Glycine in the cytosol. Glycochenodeoxycholate amidohydrolase (EC 3.5.1.24), encoded by metg:HT051_02635.
- Glycocholate + H2O <=> Cholate + Glycine in the cytosol. Glycocholate amidohydrolase (EC 3.5.1.24), encoded by metg:HT051_02635.
- Taurocholate + H2O <=> Taurine + Cholate in the cytosol. Taurocholate amidohydrolase (EC 3.5.1.24), encoded by metg:HT051_02635.
- Taurochenodeoxycholate + H2O <=> Taurine + Chenodiol in the cytosol. chenodeoxycholoyltaurine amidohydrolase (EC 3.5.1.24, 3.5.1.74), encoded by metg:HT051_02635.